Metabolite Repair in an organism or community that the file does not name
Subsystem of SRR9274694.asm1 (Gibbons-Lab/2021_microbiome_course_data), a genome-scale metabolic model of an organism or community that the file does not name. It holds 8 reactions and 2 genes.
The model file names no subsystems; reactions are grouped by the subsystem or pathway that their identifiers have in BiGG, VMH, KEGG or MetaCyc, so a group may be only a fragment of its pathway.

- H2O + NADH -> (R)-NADHX in the cytosol. NADH hydratase, encoded by k141_207_12 (can also be spontaneous).
- Adenosine 5'-(3-{5-[(2S)-5-carbamoyl-2-hydroxy-3,4-dihydropyridin-1-yl]-5-deoxy-?-D-ribofuranosyl} dihydrogen diphosphate) <-> (R)-NADHX in the cytosol. NADHX epimerase, encoded by k141_589_11.
- H2O + NADH -> Adenosine 5'-(3-{5-[(2S)-5-carbamoyl-2-hydroxy-3,4-dihydropyridin-1-yl]-5-deoxy-?-D-ribofuranosyl} dihydrogen diphosphate) in the cytosol. NADH hydratase, encoded by k141_207_12 (can also be spontaneous).
- ADP + Adenosine 5'-(3-{5-[(2S)-5-carbamoyl-2-hydroxy-3,4-dihydropyridin-1-yl]-5-deoxy-?-D-ribofuranosyl} dihydrogen diphosphate) -> AMP + H+ + NADH + Phosphate in the cytosol. NADHX dehydratase, encoded by k141_589_11.
- H2O + NADPH -> (R)-NADPHX in the cytosol. NADPH hydratase, encoded by k141_207_12 (can also be spontaneous).
- (R)-NADPHX <-> (S)-NADPHX in the cytosol. NADPHX epimerase, encoded by k141_589_11.
- ADP + (S)-NADPHX -> AMP + H+ + NADPH + Phosphate in the cytosol. NADPHX dehydratase, encoded by k141_589_11.
- H2O + NADPH -> (S)-NADPHX in the cytosol. NADPH hydratase, encoded by k141_207_12 (can also be spontaneous).